D-Arginine and D-ornithine metabolism in Nocardia terpenica
Subsystem of 455432.5 (emmamglass/ProbioticsAndWomensHealth), a genome-scale metabolic model of Nocardia terpenica. It holds 4 reactions and 3 genes.
The model file names no subsystems; reactions are grouped by the subsystem or pathway that their identifiers have in BiGG, VMH, KEGG or MetaCyc, so a group may be only a fragment of its pathway.
Identifiers like mdu:MDUV_00200 are KEGG genes, often of other species, which seem to stand in for this genome's matching genes.

1. D-Threo-2,4-Diaminopentanoate:Nadp+ Oxidoreductase(Deaminating), EC 1.4.1.12
   2,4-Diaminopentanoate + H2O + NADP <-> 2-Amino-4-oxopentanoate + NADPH + NH3 + H+  (cytosol)
   Genes: mdu:MDUV_00200 or ntp:CRH09_02750

2. D-threo-2,4-diaminopentanoate:NAD+ oxidoreductase (deaminating), EC 1.4.1.12
   H2O + NAD + 2,4-Diaminopentanoate <-> NADH + NH3 + H+ + 2-Amino-4-oxopentanoate  (cytosol)
   Genes: mdu:MDUV_00200 or ntp:CRH09_02750

3. D-Arginine:oxygen oxidoreductase (deaminating), EC 1.4.3.3
   D-Arginine + H2O + O2 -> 2-Oxo-5-guanidinopentanoate + NH3 + H2O2  (cytosol)
   Genes: ntp:CRH09_29895

4. D-Ornithine:oxygen oxidoreductase (deaminating), EC 1.4.3.3
   D-Ornithine + H2O + O2 -> 2-Oxo-5-aminovalerate + NH3 + H2O2  (cytosol)
   Genes: ntp:CRH09_29895

Genes: mdu:MDUV_00200, ntp:CRH09_02750, ntp:CRH09_29895